One subsystem of iPfu, Genome-scale metabolic model of Pyrococcus furiosus Strain DSM 3638 (zhanglab/GEM-iPfu), a genome-scale metabolic model of an organism or community that the file does not name: 4 reactions and 4 genes.

1. L-Histidine:tRNA(His) ligase (AMP-forming), EC 6.1.1.21
   ATP + L-Histidine (His-L) + tRNA(His) <=> Diphosphate + AMP + L-Histidyl-tRNA(His)  (cytosol)
   Genes: PF0264

2. ADP-dependent 2-(Imidazol-4-yl)acetate:CoA ligase (ACS4-A), EC 6.2.1.13
   ADP + Phosphate + Imidazol-4-acetyl-CoA => ATP + Coenzyme A (CoA) + Imidazole-4-acetate  (cytosol)
   Genes: PF1837 and PF1085
   Evidence: PMID 24669200

3. Imidazol-4-acetyl-CoA ferredoxin oxidoreductase
   Coenzyme A (CoA) + 2 Oxidized ferredoxin (2[4Fe-4S]) (Fdox) + Imidazol-5-yl-pyruvate <=> CO2 + 2 Proton (H+) + 2 Reduced ferredoxin (2[4Fe-4S]) (Fdred) + Imidazol-4-acetyl-CoA  (cytosol)
   Evidence: PMID 24163338

4. GDP-dependent 2-(Imidazol-4-yl)acetate:CoA ligase (ACS4-G), EC 6.2.1.13
   Phosphate + GDP + Imidazol-4-acetyl-CoA => Coenzyme A (CoA) + GTP + Imidazole-4-acetate  (cytosol)
   Genes: PF1787 and PF1085
   Evidence: PMID 24669200

Subsystem: "Histidine Metabolism"